One subsystem of 32040.0 (lanl/friendlyNets), a genome-scale metabolic model of Paracidovorax konjaci: 12 reactions and 10 genes.
The model file names no subsystems; reactions are grouped by the subsystem or pathway that their identifiers have in BiGG, VMH, KEGG or MetaCyc, so a group may be only a fragment of its pathway.

reaction | equation | compartment | EC | gene rule | PMID
solanesyl-diphosphate:4-hydroxybenzoate nonaprenyltransferase | Solanesyl diphosphate + 4-Hydroxybenzoate → Nonaprenyl-4-hydroxybenzoate + PPi + H+ | cytosol | 2.5.1.39 | SFD78715.1 | -
L-Tyrosine:2-oxoglutarate aminotransferase | 2-Oxoglutarate + L-Tyrosine ⇌ L-Glutamate + p-hydroxyphenylpyruvate | cytosol | 2.6.1.1, 2.6.1.5, 2.6.1.57 | SFD33362.1 or SFE28827.1 or SFE28827.1 or SFE32006.1 or SFD37064.1 or SFD37080.1 or SFE28827.1 or SFD71833.1 or SFE28827.1 | -
4-Hydroxyphenylpyruvate:oxygen oxidoreductase (hydroxylating,decarboxylating) | O2 + p-hydroxyphenylpyruvate → Homogentisate + CO2 | cytosol | 1.13.11.27 | SFD82542.1 | -
2-Octaprenyl-3-methyl-6-methoxy-1,4-benzoquinone ,NADPH2:oxygen oxidoreductase | 2-Octaprenyl-3-methyl-6-methoxy-1,4-benzoquinone + NADPH + O2 + H+ → H2O + NADP + 2-Octaprenyl-3-methyl-5-hydroxy-6-methoxy-1,4-benzoquinone | cytosol | 1.14.13.- | SFD84979.1 | -
3-demethylubiquinone-9 3-o-methyltransferase | 2-Octaprenyl-3-methyl-5-hydroxy-6-methoxy-1,4-benzoquinone + S-Adenosyl-L-methionine ⇌ S-Adenosyl-homocysteine + H+ + Ubiquinone-8 | cytosol | 2.1.1.64 | SFD62327.1 or SFD62327.1 | -
S-adenosyl-L-methionine:3-(all-trans-octaprenyl)benzene-1,2-diol 2-O-methyltransferase | 2-Octaprenyl-6-hydroxyphenol + S-Adenosyl-L-methionine ⇌ 2-Octaprenyl-6-methoxyphenol + S-Adenosyl-homocysteine + H+ | cytosol | 2.1.1.222 | SFD62327.1 or SFD62327.1 | -
all-trans-octaprenyl-diphosphate:4-hydroxybenzoate 3-octaprenyltransferase | Farnesylfarnesylgeraniol + 4-Hydroxybenzoate → 3-Octaprenyl-4-hydroxybenzoate + PPi + H+ | cytosol | 2.5.1.-, 2.5.1.39 | SFD78715.1 | -
Chorismate hydroxymutase | Chorismate → Isochorismate | cytosol | 5.4.4.2, 5.4.99.6 | - | -
2-succinyl-5-enolpyruvyl-6-hydroxy-3-cyclohexene-1-carboxylate synthase | 2-Oxoglutarate + H+ + Isochorismate → CO2 + 2-Succinyl-5-enolpyruvyl-6-hydroxy-3-cyclohexene-1-carboxylate | cytosol | 2.2.1.9 | - | -
2-succinyl-6-hydroxy-2,4-cyclohexadiene-1-carboxylate synthase | 2-Succinyl-5-enolpyruvyl-6-hydroxy-3-cyclohexene-1-carboxylate → SHCHC + Pyruvate | cytosol | 4.2.99.20 | - | -
(1R,6R)-6-hydroxy-2-succinylcyclohexa-2,4-diene-1-carboxylate hydrolyase (2-succinylbenzoate-forming) | SHCHC → H2O + Succinylbenzoate | cytosol | 4.2.1.113 | - | -
O-Succinylbenzoate:CoA ligase (AMP-forming) | Succinylbenzoate + ATP + CoA → PPi + AMP + H+ + Succinylbenzoyl-CoA | cytosol | 6.2.1.26 | - | -

Genes: SFD62327.1, SFD78715.1, SFD33362.1, SFE28827.1, SFE32006.1, SFD37064.1, SFD37080.1, SFD71833.1, SFD84979.1, SFD82542.1

Subsystem: Ubiquinone and other terpenoid-quinone biosynthesis